# Vancomycin resistance - Kitasatospora sp. CMC57
KEGG pathway kic01502
Organism: Kitasatospora sp. CMC57 (Prokaryotes > Bacteria > Actinomycetota > Kitasatospora)
The steps and any description are KEGG's general ones. This genome's genes are matched to them by orthology.
Only part of this genome's gene assignments is listed here.
Class: Human Diseases > Drug resistance: antimicrobial

[Genes]
mraY (KCMC57_up48910): phospho-N-acetylmuramoyl-pentapeptide-transferase [K01000; EC 2.7.8.13]
alr (KCMC57_up39260): alanine racemase [K01775; EC 5.1.1.1]
murG (KCMC57_up48940): UDP-N-acetylglucosamine--N-acetylmuramyl-(pentapeptide) pyrophosphoryl-undecaprenol N-acetylglucosamine transferase [K02563; EC 2.4.1.227]
